One subsystem of EMBL GEMs Enterococcus phoeniculicola ATCC BAA 412, a genome-scale metabolic model of Enterococcus phoeniculicola ATCC BAA 412: 3 reactions and 4 genes.
The model file names no subsystems; reactions are grouped by the subsystem or pathway that their identifiers have in BiGG, VMH, KEGG or MetaCyc, so a group may be only a fragment of its pathway.

1. Pyruvate carboxylase, EC 6.4.1.1
   ATP + Bicarbonate + Pyruvate -> ADP + H+ + Oxaloacetate + Phosphate  (cytosol)
   Genes: WP_010768502.1

2. Pyruvate dehydrogenase (dihydrolipoamide dehydrogenase) reversible, EC 1.8.1.4
   NAD+ + Dihydrolipoamide -> H+ + NADH + Lipoamide  (cytosol)
   Genes: WP_010767041.1 or WP_010768509.1 or WP_010768874.1

3. Oxoglutarate dehydrogenase (lipoamide), EC 1.2.4.2
   2-Oxoglutarate + H+ + Lipoamide <-> CO2 + S Succinyldihydrolipoamide  (cytosol)

Subsystem: TCA cycle